AGORA2 Faecalibacterium prausnitzii M21 2: Propanoate metabolism
Organism: Faecalibacterium prausnitzii M21 2
8 reactions and 9 genes.

reaction | equation | compartment | EC | gene rule | PMID
2HBO: 2-Hydroxybutyrate:NAD+ Oxidoreductase | 2-Hydroxybutyrate + NAD+ ⇌ 2-Oxobutanoate + H+ + NADH | cytosol | 1.1.1.27 | g.1374.peg.2630 | -
OBTFL: 2-Oxobutanoate formate lyase | 2-Oxobutanoate + CoA → Formate + Propanoyl-CoA | cytosol | 2.3.1.54 | g.1374.peg.940 | -
PTA2: Phosphate acetyltransferase | phosphate + Propanoyl-CoA → CoA + Propanoyl phosphate | cytosol | 2.3.1.8 | g.1374.peg.1039 | -
PPAKr: Propionate kinase | ADP + Propanoyl phosphate ⇌ ATP + Propionate | cytosol | 2.7.2.1 | g.1374.peg.2262 | -
PYRCT: S 2 Methyl 3 oxopropanoyl CoA pyruvate carboxyltransferase | (S)-methylmalonyl-CoA(5-) + Pyruvate ⇌ Oxaloacetate + Propanoyl-CoA | cytosol | - | g.1374.peg.1199 or g.1374.peg.1125 | -
MALCOAPYRCT: Malonyl CoA pyruvate carboxytransferase | Malonyl-CoA + Pyruvate ⇌ Acetyl-CoA + Oxaloacetate | cytosol | - | g.1374.peg.1199 or g.1374.peg.1125 | -
AACOAT: Acetoacetyl Coenzyme A:Acetate Coa-Transferase | Acetoacetate + ATP + CoA → Acetoacetyl-CoA + AMP + Diphosphate | cytosol | 6.2.1.16 | unknown gene and (g.1374.peg.1166 or g.1374.peg.988) | -
MMSAD5: 3-Oxopropanoate:NADP+ oxidoreductase (decarboxylating, CoA-acetylating) | CoA + 3-oxopropanoate + NADP+ ⇌ H+ + Malonyl-CoA + NADPH | cytosol | - | g.1374.peg.1521 | -